Glutathione metabolism in an organism or community that the file does not name
Subsystem of SRR9220508.asm1 (Gibbons-Lab/2021_microbiome_course_data), a genome-scale metabolic model of an organism or community that the file does not name. It holds 3 reactions and 4 genes.
The model file names no subsystems; reactions are grouped by the subsystem or pathway that their identifiers have in BiGG, VMH, KEGG or MetaCyc, so a group may be only a fragment of its pathway.

1. Glutathione peroxidase (GTHPe), EC 1.11.1.9
   2 Reduced glutathione + Hydrogen peroxide → Oxidized glutathione + 2 H2O  (extracellular space)
   Genes: k141_65_82
   Rhea 16833, 16834; KEGG R00274; MetaNetX MNXR100446

2. Glutathione peridoxase (GTHPi), EC 1.11.1.9
   2 Reduced glutathione + Hydrogen peroxide → Oxidized glutathione + 2 H2O  (cytosol)
   Genes: k141_65_27 or k141_65_82 or k141_86_26
   Rhea 16833, 16834; KEGG R00274; MetaNetX MNXR100446

3. Glutathione hydralase (periplasmic) (GTHRDH_syn), EC 3.4.19.13
   Reduced glutathione + H2O → Cys Gly + L-Glutamate  (cytosol)
   Genes: k141_30_89
   Rhea 28807, 28808; KEGG R00494; MetaNetX MNXR100136

Genes: k141_65_82, k141_65_27, k141_86_26, k141_30_89